Path2Models BMID000000141441: Butanoate metabolism
Organism: Lactobacillus plantarum (strain ST-III)
12 reactions and 16 genes.
The model assigns no subsystems; reactions are grouped by the KEGG pathway of their KEGG reaction, so a group may be only a fragment of its pathway. Arrows are two-way because the pipeline did not curate directions.

1. acetyl-CoA:acetoacetyl-CoA C-acetyltransferase (thioester-hydrolysing, carboxymethyl-forming) (MNXR2982_i), EC 2.3.3.10, 4.1.3.5
   H(+) + CoA + (3S)-3-hydroxy-3-methylglutaryl-CoA(5-) ⇌ acetoacetyl-CoA(4-) + H2O + acetyl-CoA(4-)  (intracellular)
   Genes: LPST_C1654

2. Acetyl-CoA:formate C-acetyltransferase (MNXR4175_i), EC 1.97.1.4, 2.3.1.54
   CoA + pyruvate ⇌ acetyl-CoA(4-) + formate  (intracellular)
   Genes: LPST_C2137 or LPST_C2728 or LPST_C1775 or LPST_C1776 or LPST_C1777 or LPST_C1778

3. pyruvate:ferredoxin 2-oxidoreductase (CoA-acetylating) (MNXR56605_i), EC 1.2.7.-, 1.2.7.1
   H(+) + CO(2) + reduced ferredoxin + acetyl-CoA(4-) ⇌ CoA + oxidized ferredoxin + pyruvate  (intracellular)
   Genes: LPST_C1775 or LPST_C1776 or LPST_C1777 or LPST_C1778 or LPST_C2137 or LPST_C2728

4. pyruvate:pyruvate acetaldehydetransferase (decarboxylating) (MNXR392_i), EC 2.2.1.6, 4.1.3.18
   H(+) + 2 pyruvate ⇌ CO(2) + 2-acetyllactate  (intracellular)
   Genes: LPST_C0807

5. 2-Acetolactate carboxy-lyase (MNXR391_i), EC 4.1.1.5
   H(+) + 2-acetyllactate ⇌ CO(2) + (R)-acetoin  (intracellular)
   Genes: LPST_C1620

6. L-glutamate 1-carboxy-lyase (4-aminobutanoate-forming) (MNXR31600_i), EC 4.1.1.15, 4.1.1.19
   H(+) + L-glutamate ⇌ CO(2) + 4-aminobutanoate  (intracellular)
   Genes: LPST_C2799

7. 4-aminobutanoate:2-oxoglutarate aminotransferase (MNXR30569_i), EC 2.6.1.19
   4-oxobutanoate + L-glutamate ⇌ 4-aminobutanoate + 2-oxoglutarate  (intracellular)
   Genes: LPST_C1376

8. 4-aminobutyrate transaminase (pyruvate dependent) (MNXR22781_i), EC 2.6.1.-, 2.6.1.96
   4-oxobutanoate + L-alanine zwitterion ⇌ 4-aminobutanoate + pyruvate  (intracellular)
   Genes: LPST_C1376

9. Succinate-semialdehyde:NAD+ oxidoreductase (MNXR4909_i), EC 1.2.1.16, 1.2.1.24
   2 H(+) + NADH(2-) + succinate(2-) ⇌ 4-oxobutanoate + H2O + NAD(+)  (intracellular)
   Genes: LPST_C2541

10. butanal:NAD+ oxidoreductase (CoA-acylating) (MNXR5687_i), EC 1.2.1.10, 1.2.1.57
   H(+) + NADH(2-) + butanoyl-CoA ⇌ butanal + CoA + NAD(+)  (intracellular)
   Genes: LPST_C2992

11. Succinate-semialdehyde:NADP+ oxidoreductase (MNXR4910_i), EC 1.2.1.16, 1.2.1.79
   2 H(+) + succinate(2-) + NADPH ⇌ 4-oxobutanoate + H2O + NADP(+)  (intracellular)
   Genes: LPST_C2541

12. Succinate:ubiquinone oxidoreductase (MNXR35686_i), EC 1.3.5.1
   succinate(2-) + Ubiquinone ⇌ Ubiquinol + fumarate(2-)  (intracellular)
   Genes: LPST_C0892 or LPST_C2575 or LPST_C2861